C5-Branched dibasic acid metabolism - Spirosoma sp. SC4-14
KEGG pathway spio00660
Organism: Spirosoma sp. SC4-14 (Prokaryotes > Bacteria > Bacteroidota > Spirosoma)
The steps and any description are KEGG's general ones. This genome's genes are matched to them by orthology.
Only part of this genome's gene assignments is listed here.
Class: Metabolism > Carbohydrate metabolism

## Isoleucine biosynthesis, pyruvate => 2-oxobutanoate (module M00535, complete in this genome)
1) Pyruvate => (R)-2-Methylmalate. Reaction R07399.
2) (R)-2-Methylmalate <=> 2-Methylmaleate. (R)-2-Methylmalate <=> 2-Methylmaleate + H2O (R03896, EC 4.2.1.35). Catalysed by 3-isopropylmalate/(R)-2-methylmalate dehydratase small subunit: leuD (WBJ53_00755).
3) 2-Methylmaleate <=> D-erythro-3-Methylmalate. 2-Methylmaleate + H2O <=> D-erythro-3-Methylmalate (R03898, EC 4.2.1.35). Catalysed by 3-isopropylmalate/(R)-2-methylmalate dehydratase small subunit: leuD.
4) D-erythro-3-Methylmalate <=> 2-Oxobutanoate. 2-Oxobutanoate + CO2 + NADH + H+ <=> D-erythro-3-Methylmalate + NAD+ (R00994, EC 1.1.1.85). Catalysed by 3-isopropylmalate dehydrogenase: leuB (WBJ53_00745).

## Further reactions
- Pyruvate => (S)-2-Acetolactate. (S)-2-Acetolactate + CO2 <=> 2 Pyruvate (R00226, EC 2.2.1.6). Catalysed by acetolactate synthase I/III small subunit: ilvN (WBJ53_00780).
- Itaconate <=> Itaconyl-CoA. ATP + Itaconate + CoA <=> ADP + Orthophosphate + Itaconyl-CoA (R02404, EC 6.2.1.5). Catalysed by succinyl-CoA synthetase alpha subunit: sucD (WBJ53_26945); succinyl-CoA synthetase beta subunit: sucC (WBJ53_13300).

## Modules complete in this genome
- Isoleucine biosynthesis, pyruvate => 2-oxobutanoate (M00535)
